AGORA2 Enterococcus faecalis ATCC 27959: Transport, extracellular (part 1 of 2)
Organism: Enterococcus faecalis ATCC 27959
178 reactions and 201 genes.

1. 1,5-Diaminopentane (cadaverine) export (15DAPt)
   1,5-Diaminopentane [cytosol] -> 1,5-Diaminopentane [extracellular space]

2. 2-Oxobutanoate transport via proton symport, reversible (2OBUTt2r)
   2-Oxobutanoate [extracellular space] + H+ [extracellular space] <-> 2-Oxobutanoate [cytosol] + H+ [cytosol]

3. 4-aminobenzoic acid transport via proton symport (4ABZt2)
   4-Aminobenzoate [extracellular space] + H+ [extracellular space] -> 4-Aminobenzoate [cytosol] + H+ [cytosol]

4. 5-Fluorouracil transport via Faciliated Diffusion (5FURAt)
   5-Fluorouracil [extracellular space] <-> 5-Fluorouracil [cytosol]

5. Acetaldehyde Reversible Transport (ACALDt)
   Acetaldehyde [extracellular space] <-> Acetaldehyde [cytosol]

6. N-acetylglucosamine transport via proton symport irreversible (ACGAMt2)
   N-acetyl-D-glucosamine [extracellular space] + H+ [extracellular space] -> N-acetyl-D-glucosamine [cytosol] + H+ [cytosol]

7. N-Acetyl-D-glucosamine transport via PEP:Pyr PTS (ACGApts), EC 2.7.1.69
   N-acetyl-D-glucosamine [extracellular space] + Phosphoenolpyruvate [cytosol] -> N-acetyl-D-glucosamine 6-phosphate(2-) [cytosol] + Pyruvate [cytosol]
   Genes: unknown gene and UOA_RS05140 and (UOA_RS08860 or UOA_RS04355 or UOA_RS04360) and (UOA_RS08860 or UOA_RS04355 or UOA_RS04360)

8. Transport of Pyruvate Reversible via Proton Symport (PYRt2r)
   H+ [extracellular space] + Pyruvate [extracellular space] <-> H+ [cytosol] + Pyruvate [cytosol]

9. R acetoin diffusion (ACTNdiff)
   (R)-Acetoin [extracellular space] <-> (R)-Acetoin [cytosol]

10. acetate transporter (ACtr)
   Acetate [extracellular space] <-> Acetate [cytosol]

11. adenine transport in via proton symport (ADEt2)
   Adenine [extracellular space] + H+ [extracellular space] -> Adenine [cytosol] + H+ [cytosol]

12. Adenosine Transport Cnt3 (ADNCNT3tc)
   Adenosine [extracellular space] + H+ [extracellular space] <-> Adenosine [cytosol] + H+ [cytosol]

13. Adenosylcobalamin transport via ABC system (ADOCBLabc)
   Adenosylcobalamin [extracellular space] + ATP [cytosol] + H2O [cytosol] -> Adenosylcobalamin [cytosol] + ADP [cytosol] + H+ [cytosol] + phosphate [cytosol]
   Genes: 1158676.3.1210_54.peg or 1158676.3.1211_56.peg

14. L-alanyl-L-aspartate transport via ABC system (ALAASPabc)
   L-alanyl-L-aspartate [extracellular space] + ATP [cytosol] + H2O [cytosol] -> ADP [cytosol] + L-alanyl-L-aspartate [cytosol] + H+ [cytosol] + phosphate [cytosol]
   Genes: (UOA_RS06085 or UOA_RS15445) or (UOA_RS15435 or UOA_RS06075) or (UOA_RS15450 or UOA_RS06080) or (UOA_RS06060 or UOA_RS15430 or UOA_RS04535 or UOA_RS15350 or UOA_RS06960 or UOA_RS15160 or UOA_RS16740 or UOA_RS04540 or UOA_RS08850 or UOA_RS05610 or UOA_RS10200 or UOA_RS13410)

15. L-alanyl-L-glutamine transport via ABC system (ALAGLNabc)
   L-alanyl-L-glutamine [extracellular space] + ATP [cytosol] + H2O [cytosol] -> ADP [cytosol] + L-alanyl-L-glutamine [cytosol] + H+ [cytosol] + phosphate [cytosol]
   Genes: (UOA_RS06085 or UOA_RS15445) or (UOA_RS06075 or UOA_RS15435) or (UOA_RS06080 or UOA_RS15450) or (UOA_RS16740 or UOA_RS04540 or UOA_RS08850 or UOA_RS05610 or UOA_RS10200 or UOA_RS13410 or UOA_RS15430 or UOA_RS06060 or UOA_RS04535 or UOA_RS06960 or UOA_RS15350 or UOA_RS15160)

16. L-alanyl-L-glutamate transport via ABC system (ALAGLUabc)
   L-alanyl-L-glutamate [extracellular space] + ATP [cytosol] + H2O [cytosol] -> ADP [cytosol] + L-alanyl-L-glutamate [cytosol] + H+ [cytosol] + phosphate [cytosol]
   Genes: (UOA_RS15445 or UOA_RS06085) or (UOA_RS06075 or UOA_RS15435) or (UOA_RS06080 or UOA_RS15450) or (UOA_RS16740 or UOA_RS08850 or UOA_RS04540 or UOA_RS05610 or UOA_RS10200 or UOA_RS13410 or UOA_RS06060 or UOA_RS15430 or UOA_RS04535 or UOA_RS15350 or UOA_RS06960 or UOA_RS15160)

17. L-alanylglycine transport via ABC system (ALAGLYabc)
   L-alanylglycine [extracellular space] + ATP [cytosol] + H2O [cytosol] -> ADP [cytosol] + L-alanylglycine [cytosol] + H+ [cytosol] + phosphate [cytosol]
   Genes: (UOA_RS06085 or UOA_RS15445) or (UOA_RS06075 or UOA_RS15435) or (UOA_RS06080 or UOA_RS15450) or (UOA_RS13410 or UOA_RS10200 or UOA_RS08850 or UOA_RS04540 or UOA_RS05610 or UOA_RS16740 or UOA_RS15160 or UOA_RS15350 or UOA_RS06960 or UOA_RS04535 or UOA_RS06060 or UOA_RS15430)

18. L-alanyl-L-histidine transport via ABC system (ALAHISabc)
   L-alanyl-L-histidine [extracellular space] + ATP [cytosol] + H2O [cytosol] -> ADP [cytosol] + L-alanyl-L-histidine [cytosol] + H+ [cytosol] + phosphate [cytosol]
   Genes: (UOA_RS15445 or UOA_RS06085) or (UOA_RS15435 or UOA_RS06075) or (UOA_RS15450 or UOA_RS06080) or (UOA_RS15160 or UOA_RS15350 or UOA_RS06960 or UOA_RS04535 or UOA_RS06060 or UOA_RS15430 or UOA_RS13410 or UOA_RS10200 or UOA_RS04540 or UOA_RS08850 or UOA_RS05610 or UOA_RS16740)

19. L-alanyl-L-leucine transport via ABC system (ALALEUabc)
   L-alanyl-L-leucine [extracellular space] + ATP [cytosol] + H2O [cytosol] -> ADP [cytosol] + L-alanyl-L-leucine [cytosol] + H+ [cytosol] + phosphate [cytosol]
   Genes: (UOA_RS06085 or UOA_RS15445) or (UOA_RS15435 or UOA_RS06075) or (UOA_RS15450 or UOA_RS06080) or (UOA_RS04535 or UOA_RS15430 or UOA_RS06060 or UOA_RS15160 or UOA_RS06960 or UOA_RS15350 or UOA_RS08850 or UOA_RS04540 or UOA_RS05610 or UOA_RS16740 or UOA_RS13410 or UOA_RS10200)

20. Transport of Alanine via Pat4 (ALAPAT4te)
   L-alanine [extracellular space] <-> L-alanine [cytosol]
   Genes: 1158676.3.758.peg

21. L-alanyl-L-threonine transport via ABC system (ALATHRabc)
   L-alanyl-L-threonine [extracellular space] + ATP [cytosol] + H2O [cytosol] -> ADP [cytosol] + L-alanyl-L-threonine [cytosol] + H+ [cytosol] + phosphate [cytosol]
   Genes: (UOA_RS15445 or UOA_RS06085) or (UOA_RS15435 or UOA_RS06075) or (UOA_RS15450 or UOA_RS06080) or (UOA_RS10200 or UOA_RS13410 or UOA_RS16740 or UOA_RS08850 or UOA_RS05610 or UOA_RS04540 or UOA_RS06960 or UOA_RS15350 or UOA_RS15160 or UOA_RS15430 or UOA_RS06060 or UOA_RS04535)

22. Allatoin transport in via proton symport (ALLTNt2r)
   Allantoin [extracellular space] + H+ [extracellular space] <-> Allantoin [cytosol] + H+ [cytosol]
   Genes: UOA_RS16180

23. arbutin transport via PEP:Pyr PTS (ARBTpts)
   Arbutin [extracellular space] + Phosphoenolpyruvate [cytosol] -> Arbutin 6-phosphate [cytosol] + Pyruvate [cytosol]
   Genes: (UOA_RS09315 or UOA_RS03365 or UOA_RS12820) and unknown gene and (UOA_RS12820 or UOA_RS09315 or UOA_RS03365) and UOA_RS05140 and (UOA_RS12820 or UOA_RS09315 or UOA_RS03365)

24. L-arabinose transport via ABC system (ARBabc), EC 3.6.3.17
   L-arabinose [extracellular space] + ATP [cytosol] + H2O [cytosol] -> ADP [cytosol] + L-arabinose [cytosol] + H+ [cytosol] + phosphate [cytosol]
   Genes: (UOA_RS11735 and UOA_RS11740 and UOA_RS11730) or UOA_RS06215

25. L-arginine transport via ABC system (ARGabc), EC 3.6.3.21
   L-arginine [extracellular space] + ATP [cytosol] + H2O [cytosol] -> ADP [cytosol] + L-arginine [cytosol] + H+ [cytosol] + phosphate [cytosol]
   Genes: 1158676.3.542_30.peg

26. Y+Lat2 Utilized Transport (r1667)
   L-arginine [extracellular space] + Ornithine [cytosol] <-> L-arginine [cytosol] + Ornithine [extracellular space]
   Genes: 1158676.3.2688.peg

27. L arginine transport in via proton symport (ARGt2)
   L-arginine [extracellular space] + H+ [extracellular space] -> L-arginine [cytosol] + H+ [cytosol]

28. arsenobetaine transport in via ABC system (ARSENBabc)
   Arsenobetaine [extracellular space] + ATP [cytosol] + H2O [cytosol] -> ADP [cytosol] + Arsenobetaine [cytosol] + H+ [cytosol] + phosphate [cytosol]
   Genes: UOA_RS13010 and UOA_RS13015 and UOA_RS13015

29. L-asparagine reversible transport via proton symport (ASNt2r)
   L-asparagine [extracellular space] + H+ [extracellular space] <-> L-asparagine [cytosol] + H+ [cytosol]

30. L-aspartate reversible transport via proton symport (ASPt2r)
   L-aspartate [extracellular space] + H+ [extracellular space] <-> L-aspartate [cytosol] + H+ [cytosol]

31. Calcium transport via proton antiport, irreversible (CAt4i)
   calcium(2+) [extracellular space] + H+ [cytosol] -> calcium(2+) [cytosol] + H+ [extracellular space]

32. Cob(1)alamin transport via ABC system (CBL1abc), EC 3.6.3.33
   ATP [cytosol] + Cob(I)alamin [extracellular space] + H2O [cytosol] -> ADP [cytosol] + Cob(I)alamin [cytosol] + H+ [cytosol] + phosphate [cytosol]
   Genes: UOA_RS09470 and UOA_RS09460 and UOA_RS09465 and unknown gene

33. Cob(II)alamin transport via ABC system (CBL2abc)
   ATP [cytosol] + Cob(II)alamin [extracellular space] + H2O [cytosol] -> ADP [cytosol] + Cob(II)alamin [cytosol] + H+ [cytosol] + phosphate [cytosol]
   Genes: UOA_RS09470 and UOA_RS09460 and UOA_RS09465

34. cadmium transport out via ABC system (CD2abc1), EC 3.6.3.3, 3.6.3.46
   ATP [cytosol] + Cadmium [cytosol] + H2O [cytosol] -> ADP [cytosol] + Cadmium [extracellular space] + H+ [cytosol] + phosphate [cytosol]
   Genes: UOA_RS05370 or UOA_RS12940 or UOA_RS03495 or UOA_RS05910 or UOA_RS08645

35. cellobiose transport via PEPPyr PTS (CELBpts)
   cellobiose [extracellular space] + Phosphoenolpyruvate [cytosol] -> 6-Phospho-beta-D-glucosyl-(1,4)-D-glucose [cytosol] + Pyruvate [cytosol]
   Genes: (UOA_RS06625 and (UOA_RS07435 or UOA_RS03470 or UOA_RS06600 or UOA_RS08950 or UOA_RS05735 or UOA_RS06630)) or (UOA_RS07430 or UOA_RS10095 or UOA_RS06620 or UOA_RS06595)

36. L-cysteinylglycine transport via ABC system (CGLYabc)
   ATP [cytosol] + L-cysteinylglycine [extracellular space] + H2O [cytosol] -> ADP [cytosol] + L-cysteinylglycine [cytosol] + H+ [cytosol] + phosphate [cytosol]
   Genes: (UOA_RS06085 or UOA_RS15445) or (UOA_RS15435 or UOA_RS06075) or (UOA_RS06080 or UOA_RS15450) or (UOA_RS08850 or UOA_RS05610 or UOA_RS04540 or UOA_RS16740 or UOA_RS13410 or UOA_RS10200 or UOA_RS04535 or UOA_RS06060 or UOA_RS15430 or UOA_RS15160 or UOA_RS15350 or UOA_RS06960)

37. choline transport via ABC system (CHLabc)
   ATP [cytosol] + Choline [extracellular space] + H2O [cytosol] -> ADP [cytosol] + Choline [cytosol] + H+ [cytosol] + phosphate [cytosol]
   Genes: UOA_RS05865 and UOA_RS05860 and UOA_RS05870 and UOA_RS05875

38. Choline ABC transport (CHOLabc)
   ATP [cytosol] + Choline sulfate [extracellular space] + H2O [cytosol] -> ADP [cytosol] + Choline sulfate [cytosol] + H+ [cytosol] + phosphate [cytosol]
   Genes: UOA_RS05870 and UOA_RS05860 and UOA_RS05865 and UOA_RS05875

39. citrate transport in via proton symport (CITt2)
   Citrate [extracellular space] + H+ [extracellular space] -> Citrate [cytosol] + H+ [cytosol]

40. CO2 Transporter via Diffusion (CO2t)
   CO2 [extracellular space] <-> CO2 [cytosol]

41. cobalt transport in/out via permease (no H+) (COBALTt5)
   Co2+ [cytosol] <-> Co2+ [extracellular space]
   Genes: UOA_RS06470

42. L-carnitine transport via ABC system (CRNabc)
   ATP [cytosol] + L-Carnitine [extracellular space] + H2O [cytosol] -> ADP [cytosol] + L-Carnitine [cytosol] + H+ [cytosol] + phosphate [cytosol]
   Genes: UOA_RS05875 and UOA_RS05870 and UOA_RS05860 and UOA_RS05865

43. cytosine transport in via proton symport (CSNt2)
   cytosine [extracellular space] + H+ [extracellular space] -> cytosine [cytosol] + H+ [cytosol]
   Genes: (unknown gene and WP_002391543.1) or UOA_RS16180

44. Crotono-betaine ABC transport (CTBTabc)
   ATP [cytosol] + crotonobetaine [extracellular space] + H2O [cytosol] -> ADP [cytosol] + crotonobetaine [cytosol] + H+ [cytosol] + phosphate [cytosol]
   Genes: UOA_RS13015 and UOA_RS13010 and UOA_RS13015

45. L-cysteine reversible transport via proton symport (CYSt2r)
   L-cysteine [extracellular space] + H+ [extracellular space] <-> L-cysteine [cytosol] + H+ [cytosol]

46. Gemcitabine (2,2-difluorodeoxycytidine) Purine nucleoside ABC transporter (DFDCYTDabc)
   ATP [cytosol] + Gemcitabine [extracellular space] + H2O [cytosol] -> ADP [cytosol] + Gemcitabine [cytosol] + H+ [cytosol] + phosphate [cytosol]
   Genes: 1158676.3.2722_22.peg or 1158676.3.2723_22.peg or 1158676.3.2724_23.peg or 1158676.3.2725_24.peg or 1158676.3.2726_25.peg

47. 2,2-Difluorodeoxyuridine export (DFDURIte)
   2,2-Difluorodeoxyuridine [cytosol] -> 2,2-Difluorodeoxyuridine [extracellular space]
   Genes: 1158676.3.2722_22.peg or 1158676.3.2723_22.peg or 1158676.3.2724_23.peg or 1158676.3.2725_24.peg or 1158676.3.2726_25.peg

48. L-Dopa/Dopamine antiport (DOPA34DHPHEt)
   L-dopa [extracellular space] + Dopamine [cytosol] <-> L-dopa [cytosol] + Dopamine [extracellular space]
   Genes: 1158676.3.292.peg

49. L-Dopa/Dopamine antiport via Na+ and proton (DOPA34DHPHEt6)
   L-dopa [extracellular space] + Dopamine [cytosol] + H+ [cytosol] + Sodium [extracellular space] <-> L-dopa [cytosol] + Dopamine [extracellular space] + H+ [extracellular space] + Sodium [cytosol]
   Genes: 1158676.3.293.peg

50. Deoxyribose transport via ABC system (DRIBabc)
   ATP [cytosol] + 2-deoxy-D-ribose [extracellular space] + H2O [cytosol] -> ADP [cytosol] + 2-deoxy-D-ribose [cytosol] + H+ [cytosol] + phosphate [cytosol]
   Genes: unknown genes and UOA_RS14465

51. Ethanolamine transport in via proton symport (ETHAt2)
   Ethanolamine [extracellular space] + H+ [extracellular space] -> Ethanolamine [cytosol] + H+ [cytosol]
   Genes: UOA_RS09370

52. ethanol reversible transport via proton symport (ETOHt2r)
   Ethanol [extracellular space] + H+ [extracellular space] <-> Ethanol [cytosol] + H+ [cytosol]

53. 5-fluorocytosine transport via Faciliated Diffusion (FCSNt)
   5-Fluorocytosine [extracellular space] <-> 5-Fluorocytosine [cytosol]

54. iron (II) transport via ABC system (FE2abc)
   ATP [cytosol] + Fe2+ [extracellular space] + H2O [cytosol] -> ADP [cytosol] + Fe2+ [cytosol] + H+ [cytosol] + phosphate [cytosol]
   Genes: UOA_RS04075 or WP_002355363.1

55. iron (III) transport via ABC system (FE3abc), EC 3.6.3.30
   ATP [cytosol] + Fe3+ [extracellular space] + H2O [cytosol] -> ADP [cytosol] + Fe3+ [cytosol] + H+ [cytosol] + phosphate [cytosol]

56. Ferrichrome transport via ABC module (FECRMabc)
   ATP [cytosol] + Ferrichrome [extracellular space] + H2O [cytosol] -> ADP [cytosol] + Ferrichrome [cytosol] + H+ [cytosol] + phosphate [cytosol]
   Genes: (UOA_RS15355 and UOA_RS15360 and (UOA_RS15365 or UOA_RS15370)) or (UOA_RS17180 and unknown genes

57. Folate Transport by ABCa11 (FOLABCCte)
   ATP [cytosol] + Folate [cytosol] + H2O [cytosol] -> ADP [cytosol] + Folate [extracellular space] + H+ [cytosol] + phosphate [cytosol]
   Genes: 1158676.3.589_25.peg

58. Folate secretion (FOLte)
   Folate [cytosol] -> Folate [extracellular space]

59. formate transport in via proton symport (FORt2r)
   Formate [extracellular space] + H+ [extracellular space] <-> Formate [cytosol] + H+ [cytosol]
   Genes: UOA_RS15295 or UOA_RS08575

60. D-fructose transport via PEP:Pyr PTS (FRUpts)
   D-Fructose [extracellular space] + Phosphoenolpyruvate [cytosol] -> D-Fructose 1-phosphate [cytosol] + Pyruvate [cytosol]
   Genes: unknown gene and UOA_RS05140 and (UOA_RS05170 or UOA_RS08885 or UOA_RS08875 or UOA_RS08880) and (UOA_RS08875 or UOA_RS08885 or UOA_RS05170) and (UOA_RS08885 or UOA_RS08875 or UOA_RS05170)

61. Transport of D-Fructose via Uniport (FRUt1r)
   D-Fructose [extracellular space] <-> D-Fructose [cytosol]

62. Galactitol transport via PEP:Pyr PTS (GALTpts)
   galactitol [extracellular space] + Phosphoenolpyruvate [cytosol] -> Galactitol 1-phosphate [cytosol] + Pyruvate [cytosol]
   Genes: UOA_RS04440 and unknown gene and UOA_RS04435 and UOA_RS05140 and UOA_RS04445

63. D-galactose transport via ABC system (GALabc), EC 3.6.3.17
   ATP [cytosol] + D-Galactose [extracellular space] + H2O [cytosol] -> ADP [cytosol] + D-Galactose [cytosol] + H+ [cytosol] + phosphate [cytosol]

64. Galactose Transport (Uniport) (GALt1r)
   D-Galactose [extracellular space] <-> D-Galactose [cytosol]

65. D-glucosamine transport via PEP:Pyr PTS (GAMpts)
   D-Glucosamine [extracellular space] + Phosphoenolpyruvate [cytosol] -> D-Glucosamine 6-phosphate [cytosol] + Pyruvate [cytosol]
   Genes: UOA_RS05140 and unknown gene

66. gbbtn[c] ABC transport (GBBTNabc)
   ATP [cytosol] + gamma-butyrobetaine [extracellular space] + H2O [cytosol] -> ADP [cytosol] + gamma-butyrobetaine [cytosol] + H+ [cytosol] + phosphate [cytosol]
   Genes: UOA_RS13010 and UOA_RS13015 and UOA_RS13015

67. D-gluconate transport via proton symport, reversible (GLCNt2r)
   D-gluconate [extracellular space] + H+ [extracellular space] <-> D-gluconate [cytosol] + H+ [cytosol]

68. D-glucose transport via ABC system (GLCabc), EC 3.6.3.17
   ATP [cytosol] + D-glucose [extracellular space] + H2O [cytosol] -> ADP [cytosol] + D-glucose [cytosol] + H+ [cytosol] + phosphate [cytosol]
   Genes: (UOA_RS11730 and UOA_RS11735 and UOA_RS11740) or UOA_RS06215

69. D-glucose transport via PEP:Pyr PTS (GLCpts)
   D-glucose [extracellular space] + Phosphoenolpyruvate [cytosol] -> D-Glucose 6-phosphate [cytosol] + Pyruvate [cytosol]
   Genes: (unknown gene and UOA_RS12280 and unknown gene) or (UOA_RS05140 and unknown gene and UOA_RS12280 and unknown genes or ((UOA_RS16585 or UOA_RS06310) and (UOA_RS16585 or UOA_RS06310))

70. L-glutamine transport via ABC system (GLNabc), EC 3.6.3.21
   ATP [cytosol] + L-glutamine [extracellular space] + H2O [cytosol] -> ADP [cytosol] + L-glutamine [cytosol] + H+ [cytosol] + phosphate [cytosol]
   Genes: 1158676.3.1243_24.peg

71. L-glutamate transport via proton symport, reversible (GLUt2r)
   L-glutamate [extracellular space] + H+ [extracellular space] <-> L-glutamate [cytosol] + H+ [cytosol]
   Genes: UOA_RS03655

72. Glycyl-L-asparagine transport via ABC system (GLYASNabc)
   ATP [cytosol] + Glycyl-L-asparagine [extracellular space] + H2O [cytosol] -> ADP [cytosol] + Glycyl-L-asparagine [cytosol] + H+ [cytosol] + phosphate [cytosol]
   Genes: (UOA_RS15445 or UOA_RS06085) or (UOA_RS06075 or UOA_RS15435) or (UOA_RS06080 or UOA_RS15450) or (UOA_RS05610 or UOA_RS08850 or UOA_RS04540 or UOA_RS16740 or UOA_RS13410 or UOA_RS10200 or UOA_RS04535 or UOA_RS15430 or UOA_RS06060 or UOA_RS15160 or UOA_RS06960 or UOA_RS15350)

73. Glycyl-L-aspartate transport via ABC system (GLYASPabc)
   ATP [cytosol] + Glycyl-L-aspartate [extracellular space] + H2O [cytosol] -> ADP [cytosol] + Glycyl-L-aspartate [cytosol] + H+ [cytosol] + phosphate [cytosol]
   Genes: (UOA_RS06085 or UOA_RS15445) or (UOA_RS06075 or UOA_RS15435) or (UOA_RS15450 or UOA_RS06080) or (UOA_RS06960 or UOA_RS15350 or UOA_RS15160 or UOA_RS15430 or UOA_RS06060 or UOA_RS04535 or UOA_RS10200 or UOA_RS13410 or UOA_RS16740 or UOA_RS04540 or UOA_RS08850 or UOA_RS05610)

74. Glycine betaine transport via ABC system (GLYBabc)
   ATP [cytosol] + glycine betaine [extracellular space] + H2O [cytosol] -> ADP [cytosol] + glycine betaine [cytosol] + H+ [cytosol] + phosphate [cytosol]
   Genes: (UOA_RS13015 and UOA_RS13010 and UOA_RS13015) or UOA_RS04960 or UOA_RS04965 or UOA_RS13010

75. Gly-Cys ABC transporter (GLYCYSabc)
   ATP [cytosol] + Gly-Cys [extracellular space] + H2O [cytosol] -> ADP [cytosol] + Gly-Cys [cytosol] + H+ [cytosol] + phosphate [cytosol]
   Genes: (UOA_RS15445 or UOA_RS06085) or (UOA_RS15435 or UOA_RS06075) or (UOA_RS15450 or UOA_RS06080) or (UOA_RS16740 or UOA_RS08850 or UOA_RS05610 or UOA_RS04540 or UOA_RS10200 or UOA_RS13410 or UOA_RS15430 or UOA_RS06060 or UOA_RS04535 or UOA_RS06960 or UOA_RS15350 or UOA_RS15160)

76. Glycerol Transport via Channel (GLYCt)
   Glycerol [cytosol] <-> Glycerol [extracellular space]
   Genes: UOA_RS10615

77. Glycyl-L-glutamine transport via ABC system (GLYGLNabc)
   ATP [cytosol] + Glycyl-L-glutamine [extracellular space] + H2O [cytosol] -> ADP [cytosol] + Glycyl-L-glutamine [cytosol] + H+ [cytosol] + phosphate [cytosol]
   Genes: (UOA_RS15445 or UOA_RS06085) or (UOA_RS06075 or UOA_RS15435) or (UOA_RS15450 or UOA_RS06080) or (UOA_RS06060 or UOA_RS15430 or UOA_RS04535 or UOA_RS15350 or UOA_RS06960 or UOA_RS15160 or UOA_RS16740 or UOA_RS08850 or UOA_RS04540 or UOA_RS05610 or UOA_RS10200 or UOA_RS13410)

78. Glycyl-L-glutamate transport via ABC system (GLYGLUabc)
   ATP [cytosol] + Glycyl-L-glutamate [extracellular space] + H2O [cytosol] -> ADP [cytosol] + Glycyl-L-glutamate [cytosol] + H+ [cytosol] + phosphate [cytosol]
   Genes: (UOA_RS06085 or UOA_RS15445) or (UOA_RS15435 or UOA_RS06075) or (UOA_RS06080 or UOA_RS15450) or (UOA_RS16740 or UOA_RS08850 or UOA_RS04540 or UOA_RS05610 or UOA_RS10200 or UOA_RS13410 or UOA_RS06060 or UOA_RS15430 or UOA_RS04535 or UOA_RS15350 or UOA_RS06960 or UOA_RS15160)

79. Transport of Glycylleucine by the Apical Pept1 Amino Acid Transporters (GLYLEUPEPT1tc)
   Glycylleucine [extracellular space] + H+ [extracellular space] -> Glycylleucine [cytosol] + H+ [cytosol]
   Genes: (UOA_RS06085 or UOA_RS15445) or (UOA_RS06075 or UOA_RS15435) or (UOA_RS06080 or UOA_RS15450) or (UOA_RS16740 or UOA_RS08850 or UOA_RS04540 or UOA_RS05610 or UOA_RS10200 or UOA_RS13410 or UOA_RS06060 or UOA_RS15430 or UOA_RS04535 or UOA_RS15350 or UOA_RS06960 or UOA_RS15160)

80. Glycyl-L-methionine transport via ABC system (GLYMETabc)
   ATP [cytosol] + Glycyl-L-methionine [extracellular space] + H2O [cytosol] -> ADP [cytosol] + Glycyl-L-methionine [cytosol] + H+ [cytosol] + phosphate [cytosol]
   Genes: (UOA_RS06085 or UOA_RS15445) or (UOA_RS06075 or UOA_RS15435) or (UOA_RS15450 or UOA_RS06080) or (UOA_RS04535 or UOA_RS15430 or UOA_RS06060 or UOA_RS15160 or UOA_RS06960 or UOA_RS15350 or UOA_RS08850 or UOA_RS04540 or UOA_RS05610 or UOA_RS16740 or UOA_RS13410 or UOA_RS10200)

81. Glycyl-L-phenylalanine transport via ABC system (GLYPHEabc)
   ATP [cytosol] + Glycylphenylalanine [extracellular space] + H2O [cytosol] -> ADP [cytosol] + Glycylphenylalanine [cytosol] + H+ [cytosol] + phosphate [cytosol]
   Genes: (UOA_RS15445 or UOA_RS06085) or (UOA_RS06075 or UOA_RS15435) or (UOA_RS06080 or UOA_RS15450) or (UOA_RS06060 or UOA_RS15430 or UOA_RS04535 or UOA_RS15350 or UOA_RS06960 or UOA_RS15160 or UOA_RS16740 or UOA_RS05610 or UOA_RS08850 or UOA_RS04540 or UOA_RS10200 or UOA_RS13410)